# Terpenoid backbone biosynthesis - Sporosarcina sp. ANT_H38
KEGG pathway spoh00900
Organism: Sporosarcina sp. ANT_H38 (Prokaryotes > Bacteria > Bacilli > Sporosarcina)
Derived from the reference map by orthology, which does not show that the pathway is active here.
Only part of this genome's gene assignments is listed here.
Class: Metabolism > Metabolism of terpenoids and polyketides

C5 isoprenoid biosynthesis, non-mevalonate pathway (module M00096, complete in this genome):
Step 1: D-Glyceraldehyde 3-phosphate + Pyruvate <=> 1-Deoxy-D-xylulose 5-phosphate. Pyruvate + D-Glyceraldehyde 3-phosphate <=> 1-Deoxy-D-xylulose 5-phosphate + CO2 (R05636, EC 2.2.1.7). Catalysed by 1-deoxy-D-xylulose-5-phosphate synthase: dxs (GGGNBK_10635).
Step 2: 1-Deoxy-D-xylulose 5-phosphate => 2-C-Methyl-D-erythritol 4-phosphate. 2-C-Methyl-D-erythritol 4-phosphate + NADP+ <=> 1-Deoxy-D-xylulose 5-phosphate + NADPH + H+ (R05688, EC 1.1.1.267). Catalysed by 1-deoxy-D-xylulose-5-phosphate reductoisomerase: dxr (GGGNBK_08005).
Step 3: 2-C-Methyl-D-erythritol 4-phosphate => 4-(Cytidine 5'-diphospho)-2-C-methyl-D-erythritol. Reaction R05633.
Step 4: 4-(Cytidine 5'-diphospho)-2-C-methyl-D-erythritol => 2-Phospho-4-(cytidine 5'-diphospho)-2-C-methyl-D-erythritol. 4-(Cytidine 5'-diphospho)-2-C-methyl-D-erythritol + ATP <=> 2-Phospho-4-(cytidine 5'-diphospho)-2-C-methyl-D-erythritol + ADP (R05634, EC 2.7.1.148). Catalysed by 4-diphosphocytidyl-2-C-methyl-D-erythritol kinase: ispE (GGGNBK_01600).
Step 5: 2-Phospho-4-(cytidine 5'-diphospho)-2-C-methyl-D-erythritol => 2-C-Methyl-D-erythritol 2,4-cyclodiphosphate. 2-Phospho-4-(cytidine 5'-diphospho)-2-C-methyl-D-erythritol <=> 2-C-Methyl-D-erythritol 2,4-cyclodiphosphate + CMP (R05637, EC 4.6.1.12). Catalysed by 2-C-methyl-D-erythritol 2,4-cyclodiphosphate synthase: ispF (GGGNBK_00080).
Step 6: 2-C-Methyl-D-erythritol 2,4-cyclodiphosphate => 1-Hydroxy-2-methyl-2-butenyl 4-diphosphate. 2-C-Methyl-D-erythritol 2,4-cyclodiphosphate + 2 Reduced ferredoxin <=> 1-Hydroxy-2-methyl-2-butenyl 4-diphosphate + H2O + 2 Oxidized ferredoxin (R08689, EC 1.17.7.1). Catalysed by (E)-4-hydroxy-3-methylbut-2-enyl-diphosphate synthase: ispG (GGGNBK_10310). Alternatively: 1-Hydroxy-2-methyl-2-butenyl 4-diphosphate + H2O + Oxidized flavodoxin <=> 2-C-Methyl-D-erythritol 2,4-cyclodiphosphate + Reduced flavodoxin (R10859, EC 1.17.7.3). Catalysed by (E)-4-hydroxy-3-methylbut-2-enyl-diphosphate synthase: ispG.
Step 7: 1-Hydroxy-2-methyl-2-butenyl 4-diphosphate => Isopentenyl diphosphate. 1-Hydroxy-2-methyl-2-butenyl 4-diphosphate + 2 Reduced ferredoxin + 2 H+ <=> Isopentenyl diphosphate + 2 Oxidized ferredoxin + H2O (R05884, EC 1.17.7.4). Catalysed by 4-hydroxy-3-methylbut-2-en-1-yl diphosphate reductase: ispH (GGGNBK_10265).
Step 8: Isopentenyl diphosphate <=> Dimethylallyl diphosphate (R01123, EC 5.3.3.2). Catalysed by isopentenyl-diphosphate Delta-isomerase: fni (GGGNBK_12260).

C10-C20 isoprenoid biosynthesis, bacteria (module M00364, complete in this genome):
Step 1: Dimethylallyl diphosphate + Isopentenyl diphosphate => Geranyl diphosphate. Dimethylallyl diphosphate + Isopentenyl diphosphate <=> Diphosphate + Geranyl diphosphate (R01658, EC 2.5.1.1). Catalysed by geranylgeranyl diphosphate synthase, type II: ispA (GGGNBK_10630).
Step 2: Geranyl diphosphate + Isopentenyl diphosphate => trans,trans-Farnesyl diphosphate. Geranyl diphosphate + Isopentenyl diphosphate <=> Diphosphate + trans,trans-Farnesyl diphosphate (R02003, EC 2.5.1.10). Catalysed by geranylgeranyl diphosphate synthase, type II: ispA.
Step 3: trans,trans-Farnesyl diphosphate + Isopentenyl diphosphate => Geranylgeranyl diphosphate. trans,trans-Farnesyl diphosphate + Isopentenyl diphosphate <=> Diphosphate + Geranylgeranyl diphosphate (R02061, EC 2.5.1.29). Catalysed by geranylgeranyl diphosphate synthase, type II: ispA.

Further reactions:
Acetyl-CoA <=> Acetoacetyl-CoA. 2 Acetyl-CoA <=> CoA + Acetoacetyl-CoA (R00238, EC 2.3.1.9). Catalysed by acetyl-CoA C-acetyltransferase: paaJ (GGGNBK_03640), paaJ (GGGNBK_08305).
1-Hydroxy-2-methyl-2-butenyl 4-diphosphate => Dimethylallyl diphosphate. Dimethylallyl diphosphate + 2 Oxidized ferredoxin + H2O <=> 1-Hydroxy-2-methyl-2-butenyl 4-diphosphate + 2 Reduced ferredoxin + 2 H+ (R08210, EC 1.17.7.4). Catalysed by 4-hydroxy-3-methylbut-2-en-1-yl diphosphate reductase: ispH.
trans,trans-Farnesyl diphosphate => di-trans,poly-cis-Undecaprenyl diphosphate. trans,trans-Farnesyl diphosphate + 8 Isopentenyl diphosphate <=> di-trans,poly-cis-Undecaprenyl diphosphate + 8 Diphosphate (R06447, EC 2.5.1.31). Catalysed by undecaprenyl diphosphate synthase: uppS (GGGNBK_07995).

Modules complete in this genome:
C10-C20 isoprenoid biosynthesis, bacteria (M00364)
C5 isoprenoid biosynthesis, non-mevalonate pathway (M00096)
